Glycine and Serine Metabolism in an organism or community that the file does not name
Subsystem of SRR9206042.asm1 (Gibbons-Lab/2021_microbiome_course_data), a genome-scale metabolic model of an organism or community that the file does not name. It holds 14 reactions and 15 genes.
The model file names no subsystems; reactions are grouped by the subsystem or pathway that their identifiers have in BiGG, VMH, KEGG or MetaCyc, so a group may be only a fragment of its pathway.

- 4-Hydroxy-L-threonine <=> Glycolaldehyde + Glycine in the cytosol. 4-hydroxy-L-threonine aldolase, no gene assigned.
- L-Serine + 5,6,7,8-Tetrahydrofolate <=> Glycine + H2O + 5,10-Methylenetetrahydrofolate in the cytosol. Glycine hydroxymethyltransferase, reversible (EC 2.1.2.1), encoded by k141_37_58.
- Acetyl-CoA + Glycine <=> L-2-Amino-3-oxobutanoate + CoA in the cytosol. Glycine C-acetyltransferase (EC 2.3.1.29, 2.3.1.37), encoded by k141_32_71.
- (S)-2-Hydroxyglutarate + NAD+ <=> 2-Oxoglutarate + H+ + NADH in the cytosol. (S)-alpha-hydroxyglutarate dehydrogenase (EC 1.1.1.272, 1.1.1.399), encoded by k141_8_41.
- NADP+ + D-Serine <=> 2-Aminomalonate semialdehyde + H+ + NADPH in the cytosol. D-serine dehydrogenase, encoded by k141_64_264.
- NADP+ + L-Serine <=> 2-Aminomalonate semialdehyde + H+ + NADPH in the cytosol. L-serine dehydrogenase (EC 1.1.1.276), encoded by k141_64_264.
- L-Aspartate 4-semialdehyde + H+ + NADH => L-Homoserine + NAD+ in the cytosol. Homoserine dehydrogenase  NADH   irreversible (EC 1.1.1.3), encoded by k141_57_127.
- 3-Phospho-D-glycerate + NAD+ => 3-Phosphohydroxypyruvate + H+ + NADH in the cytosol. Phosphoglycerate dehydrogenase (EC 1.1.1.95), encoded by k141_42_55 or k141_57_116 or k141_57_158 or k141_8_41.
- 3-Phosphohydroxypyruvate + L-Glutamate => 2-Oxoglutarate + O-Phospho-L-serine in the cytosol. Phosphoserine transaminase (EC 2.6.1.52), encoded by k141_57_159.
- H2O + O-Phospho-L-serine => Phosphate + L-Serine in the cytosol. Phosphoserine phosphatase (L-serine) (EC 3.1.3.3), encoded by k141_57_217.
- L-Serine => Ammonium + Pyruvate in the cytosol. L-serine deaminase (EC 4.3.1.15, 4.3.1.17, 4.3.1.19), encoded by k141_44_434 or k141_8_64.
- H2O + O-Phospho-L-serine => Phosphate + L-Serine in the periplasm. Phospho-L-serine phosphatase (periplasmic) (EC 3.1.3.3), encoded by k141_39_29.
- D-Serine => Ammonium + Pyruvate in the cytosol. D-serine deaminase (EC 4.3.1.18), encoded by k141_8_64.
- NAD+ + L-Threonine => L-2-Amino-3-oxobutanoate + H+ + NADH in the cytosol. L-threonine dehydrogenase (EC 1.1.1.103), encoded by k141_44_245 or k141_64_74.